Path2Models BMID000000141239: Pyruvate metabolism
Organism: Clostridium beijerinckii (strain ATCC 51743 / NCIMB 8052)
37 reactions and 101 genes.
The model assigns no subsystems; reactions are grouped by the KEGG pathway of their KEGG reaction, so a group may be only a fragment of its pathway. Arrows are two-way because the pipeline did not curate directions.

- CoA + acetoacetyl-CoA(4-) ⇌ 2 acetyl-CoA(4-) in the intracellular. Acetyl-CoA:acetyl-CoA C-acetyltransferase (EC 2.3.1.16, 2.3.1.9), encoded by Cbei_0411 or Cbei_3630. KEGG R00238.
- H2O + acetyl-CoA(4-) + 3-methyl-2-oxobutanoate ⇌ H(+) + CoA + (2S)-2-isopropylmalate(2-) in the intracellular. acetyl-CoA:3-methyl-2-oxobutanoate C-acetyltransferase (thioester-hydrolysing, carboxymethyl-forming) (EC 2.3.3.13, 4.1.3.12), encoded by Cbei_0213 or Cbei_2175 or MetaCyc_GHL5_2263_MONOMER. KEGG R01213.
- H2O + 2-oxoglutarate + acetyl-CoA(4-) ⇌ H(+) + (2R)-homocitrate + CoA in the intracellular. acetyl-CoA:2-oxoglutarate C-acetyltransferase (thioester-hydrolysing, carboxymethyl forming) (EC 2.3.3.14, 4.1.3.21), encoded by Cbei_0069 or Cbei_2012 or MetaCyc_GHL5_2100_MONOMER. KEGG R00271.
- H(+) + NADH(2-) + acetyl-CoA(4-) ⇌ CoA + acetaldehyde + NAD(+) in the intracellular. acetaldehyde:NAD+ oxidoreductase (CoA-acetylating) (EC 1.2.1.10), encoded by Cbei_0305 or MetaCyc_GHL5_793_MONOMER or MetaCyc_GHL5_795_MONOMER or MetaCyc_GHL5_2037_MONOMER or MetaCyc_GHL5_2370_MONOMER or MetaCyc_GHL5_2606_MONOMER or MetaCyc_GHL5_2660_MONOMER or MetaCyc_GHL5_3931_MONOMER or MetaCyc_GHL5_4147_MONOMER or MetaCyc_GHL5_4156_MONOMER or MetaCyc_GHL5_5058_MONOMER. KEGG R00228.
- H2O + acetaldehyde + NAD(+) ⇌ 2 H(+) + NADH(2-) + acetate in the intracellular. Acetaldehyde:NAD+ oxidoreductase (EC 1.17.1.4, 1.2.1.18, 1.2.1.19, 1.2.1.21, 1.2.1.22, 1.2.1.24, 1.2.1.28, 1.2.1.3, 1.2.1.31, 1.2.1.32, 1.2.1.36, 1.2.1.39, 1.2.1.41, 1.2.1.46, 1.2.1.47, 1.2.1.48, 1.2.1.5, 1.2.1.69, 1.2.1.8, 1.5.1.12), encoded by Cbei_1953 or MetaCyc_GHL5_793_MONOMER or MetaCyc_GHL5_795_MONOMER or MetaCyc_GHL5_2037_MONOMER or MetaCyc_GHL5_2370_MONOMER or MetaCyc_GHL5_2606_MONOMER or MetaCyc_GHL5_2660_MONOMER or MetaCyc_GHL5_3931_MONOMER or MetaCyc_GHL5_4147_MONOMER or MetaCyc_GHL5_4156_MONOMER or MetaCyc_GHL5_5058_MONOMER. KEGG R00710.
- acetyl phosphate(2-) + ADP ⇌ acetate + ATP in the intracellular. ATP:acetate phosphotransferase (EC 2.7.2.1, 2.7.2.15), encoded by Cbei_1165 or MetaCyc_GHL5_1237_MONOMER. KEGG R00315.
- acetate + propionyl-CoA(4-) ⇌ acetyl-CoA(4-) + propionate in the intracellular. Acetyl-CoA:propanoate CoA-transferase (EC 2.8.3.1), encoded by Cbei_2040 or Cbei_3351 or Cbei_3819 or Cbei_4543. KEGG R00928.
- CoA + acetyl phosphate(2-) ⇌ acetyl-CoA(4-) + phosphate in the intracellular. acetyl-CoA:phosphate acetyltransferase (EC 2.3.1.8), encoded by Cbei_1164 or Cbei_4047 or MetaCyc_GHL5_1236_MONOMER. KEGG R00230.
- CoA + pyruvate ⇌ acetyl-CoA(4-) + formate in the intracellular. Acetyl-CoA:formate C-acetyltransferase (EC 1.97.1.4, 2.3.1.54), encoded by Cbei_0315 or Cbei_0705 or Cbei_1009 or Cbei_1011 or Cbei_4061 or MetaCyc_GHL5_348_MONOMER or MetaCyc_GHL5_771_MONOMER or MetaCyc_GHL5_1081_MONOMER or MetaCyc_GHL5_1083_MONOMER or MetaCyc_GHL5_4163_MONOMER. KEGG R00212.
- H(+) + malonyl-CoA(5-) + ADP + phosphate ⇌ acetyl-CoA(4-) + ATP + bicarbonate in the intracellular. Acetyl-CoA:carbon-dioxide ligase (ADP-forming) (EC 6.4.1.2), encoded by Cbei_1073 or Cbei_1075 or Cbei_1076 or Cbei_1077 or Cbei_2754 or Cbei_2755. KEGG R00742.
- pyruvate + ATP + bicarbonate ⇌ H(+) + oxaloacetate + ADP + phosphate in the intracellular. Pyruvate:carbon-dioxide ligase (ADP-forming) (EC 6.4.1.1), encoded by Cbei_4960 or MetaCyc_GHL5_5083_MONOMER. KEGG R00344.
- pyruvate + (S)-malate ⇌ (S)-lactate + oxaloacetate in the intracellular. (S)-Lactate:oxaloacetate oxidoreductase (EC 1.1.99.7), encoded by Cbei_1014 or Cbei_2789 or Cbei_4903. KEGG R01447.
- H(+) + NADH(2-) + pyruvate ⇌ (S)-lactate + NAD(+) in the intracellular. (S)-Lactate:NAD+ oxidoreductase (EC 1.1.1.27), encoded by Cbei_1014 or Cbei_2789 or Cbei_4903 or MetaCyc_GHL5_4174_MONOMER. KEGG R00703.
- 2 H(+) + pyruvate + 2 ferrocytochrome c ⇌ (S)-lactate + 2 ferricytochrome c in the intracellular. (S)-Lactate:ferricytochrome-c 2-oxidoreductase (EC 1.1.2.3), encoded by Cbei_1014 or Cbei_2789 or Cbei_4903. KEGG R00196.
- H2O + (S)-lactaldehyde + NAD(+) ⇌ 2 H(+) + NADH(2-) + (S)-lactate in the intracellular. (S)-lactaldehyde:NAD+ oxidoreductase (EC 1.2.1.-, 1.2.1.21, 1.2.1.22), no gene assigned. KEGG R01446.
- H(+) + NADH(2-) + pyruvate ⇌ (R)-lactate + NAD(+) in the intracellular. (R)-Lactate:NAD+ oxidoreductase (EC 1.1.1.28), encoded by Cbei_1506 or MetaCyc_GHL5_1582_MONOMER. KEGG R00704.
- H(+) + (R)-lactate + glutathione ⇌ (R)-S-lactoylglutathionate(1-) + H2O in the intracellular. (R)-S-Lactoylglutathione hydrolase (EC 3.1.2.6), encoded by Cbei_0688. KEGG R01736.
- methylglyoxal + glutathione ⇌ (R)-S-lactoylglutathionate(1-) in the intracellular. (R)-S-Lactoylglutathione methylglyoxal-lyase (isomerizing) (EC 4.4.1.5), encoded by Cbei_1899 or Cbei_2157 or Cbei_3437. KEGG R02530.
- NAD(+) + (S)-malate ⇌ NADH(2-) + CO(2) + pyruvate in the intracellular. (S)-malate:NAD+ oxidoreductase (decarboxylating) (EC 1.1.1.38, 1.1.1.39, 1.1.1.40, 4.1.1.3), encoded by Cbei_4008 or Cbei_5075 or MetaCyc_GHL5_4110_MONOMER or MetaCyc_GHL5_5214_MONOMER. KEGG R00214.
- H(+) + H(+) + pyruvate + Thiamine diphosphate ⇌ CO(2) + 2-Hydroxyethyl-ThPP in the intracellular. pyruvate:thiamin diphosphate acetaldehydetransferase (decarboxylating) (EC 1.2.4.1, 2.2.1.6, 4.1.1.1), encoded by Cbei_0212 or Cbei_0217 or Cbei_2646 or Cbei_2647 or Cbei_2730 or Cbei_2868. KEGG R00014.
- H(+) + CO(2) + reduced ferredoxin + acetyl-CoA(4-) ⇌ CoA + oxidized ferredoxin + pyruvate in the intracellular. pyruvate:ferredoxin 2-oxidoreductase (CoA-acetylating) (EC 1.2.7.-, 1.2.7.1), encoded by Cbei_1458 or Cbei_1853 or Cbei_4318 or Cbei_0315 or Cbei_0705 or Cbei_1009 or Cbei_1011 or Cbei_4061. KEGG R01196.
- pyruvate + ATP ⇌ H(+) + ADP + phosphoenolpyruvate in the intracellular. ATP:pyruvate 2-O-phosphotransferase (EC 2.7.1.40), encoded by Cbei_0485 or Cbei_1412 or Cbei_4851 or Cbei_4232 or Cbei_2063 or Cbei_2066 or Cbei_3516 or Cbei_3859 or Cbei_3862 or MetaCyc_GHL5_550_MONOMER or MetaCyc_GHL5_1484_MONOMER or MetaCyc_GHL5_4953_MONOMER. KEGG R00200.
- pyruvate + ATP + phosphate ⇌ H(+) + diphosphate(3-) + AMP + phosphoenolpyruvate in the intracellular. ATP:pyruvate,phosphate phosphotransferase (EC 2.7.9.1), encoded by Cbei_0849 or MetaCyc_GHL5_920_MONOMER or MetaCyc_GHL5_3958_MONOMER or MetaCyc_GHL5_3961_MONOMER. KEGG R00206.
- H2O + pyruvate + ATP ⇌ 2 H(+) + AMP + phosphoenolpyruvate + phosphate in the intracellular. ATP:pyruvate,water phosphotransferase (EC 2.7.9.2), encoded by Cbei_2063 or Cbei_2066 or Cbei_3516 or Cbei_3859 or Cbei_3862 or Cbei_0485 or Cbei_1412 or Cbei_4851 or MetaCyc_GHL5_2151_MONOMER or MetaCyc_GHL5_2154_MONOMER or MetaCyc_GHL5_3615_MONOMER. KEGG R00199.
- pyruvate + ribonucleoside triphosphate ⇌ ribonucleoside diphosphate + phosphoenolpyruvate in the intracellular. NTP:pyruvate O2-phosphotransferase (EC 2.7.1.40), encoded by Cbei_0485 or Cbei_1412 or Cbei_4851 or Cbei_2063 or Cbei_2066 or Cbei_3516 or Cbei_3859 or Cbei_3862. KEGG R02320.
- CO(2) + ADP + phosphoenolpyruvate ⇌ ATP + oxaloacetate in the intracellular. ATP:oxaloacetate carboxy-lyase (transphosphorylating;phosphoenolpyruvate-forming) (EC 4.1.1.49), no gene assigned. KEGG R00341.
- H(+) + oxaloacetate ⇌ CO(2) + pyruvate in the intracellular. oxaloacetate carboxy-lyase (pyruvate-forming) (EC 1.1.1.38, 1.1.1.40, 4.1.1.-, 4.1.1.3), encoded by Cbei_4960. KEGG R00217, R00219.
- CO(2) + pyruvate + NADPH ⇌ NADP(+) + (S)-malate in the intracellular. (S)-Malate:NADP+ oxidoreductase(oxaloacetate-decarboxylating) (EC 1.1.1.38, 1.1.1.39, 1.1.1.40, 4.1.1.3), encoded by MetaCyc_GHL5_4110_MONOMER or MetaCyc_GHL5_5214_MONOMER. KEGG R00216.
- H2O + fumarate(2-) ⇌ (S)-malate in the intracellular. (S)-malate hydro-lyase (fumarate-forming) (EC 4.2.1.2), encoded by Cbei_0189 or Cbei_0190 or MetaCyc_GHL5_220_MONOMER or MetaCyc_GHL5_221_MONOMER. KEGG R01082.
- H(+) + oxaloacetate + NADPH ⇌ NADP(+) + (S)-malate in the intracellular. (S)-malate:NADP+ oxidoreductase (EC 1.1.1.299, 1.1.1.82), encoded by MetaCyc_GHL5_4110_MONOMER or MetaCyc_GHL5_5214_MONOMER. KEGG R00343.
- H(+) + NADH(2-) + oxaloacetate ⇌ NAD(+) + (S)-malate in the intracellular. (S)-malate:NAD+ oxidoreductase (EC 1.1.1.299, 1.1.1.37, 1.1.1.38), encoded by MetaCyc_GHL5_1086_MONOMER. KEGG R00342.
- H(+) + NADH(2-) + Enzyme N6-(lipoyl)lysine ⇌ dihydrolipoylprotein + NAD(+) in the intracellular. enzyme N6-(dihydrolipoyl)lysine:NAD+ oxidoreductase (EC 1.8.1.4), encoded by Cbei_3642 or Cbei_4041 or Cbei_4042. KEGG R07618.
- H2O + NADP(+) + acetaldehyde ⇌ 2 H(+) + acetate + NADPH in the intracellular. Acetaldehyde:NADP+ oxidoreductase (EC 1.2.1.3, 1.2.1.4, 1.2.1.5), encoded by Cbei_1953. KEGG R00711.
- H2O + acetyl phosphate(2-) ⇌ H(+) + acetate + phosphate in the intracellular. Acetyl phosphate phosphohydrolase (EC 3.6.1.7), encoded by Cbei_4233. KEGG R00317.
- acetyl phosphate(2-) + phosphate ⇌ diphosphate(3-) + acetate in the intracellular. diphosphate:acetate phosphotransferase (EC 2.7.2.12), encoded by Cbei_1165. KEGG R00320.
- H2O + acetyl-CoA(4-) ⇌ H(+) + CoA + acetate in the intracellular. Acetyl-CoA hydrolase (EC 3.1.2.1), encoded by MetaCyc_GHL5_2191_MONOMER. KEGG R00227.
- succinate(2-) + Ubiquinone ⇌ Ubiquinol + fumarate(2-) in the intracellular. Succinate:ubiquinone oxidoreductase (EC 1.3.5.1), encoded by Cbei_2056 or Cbei_3779. KEGG R02164.